Valine, leucine and isoleucine degradation - Azoarcus sp. CIB
KEGG pathway azi00280
Organism: Azoarcus sp. CIB (Prokaryotes > Bacteria > Betaproteobacteria > Azoarcus)
Derived from the reference map by orthology, which does not show that the pathway is active here.
Class: Metabolism > Amino acid metabolism

## Leucine degradation, leucine => acetoacetate + acetyl-CoA (module M00036, complete in this genome)
1) L-Leucine <=> 4-Methyl-2-oxopentanoate. L-Leucine + 2-Oxoglutarate <=> 4-Methyl-2-oxopentanoate + L-Glutamate (R01090, EC 2.6.1.42). Catalysed by branched-chain amino acid aminotransferase: AzCIB_0904.
2) 4-Methyl-2-oxopentanoate + Enzyme N6-(lipoyl)lysine => [Dihydrolipoyllysine-residue (2-methylpropanoyl)transferase] S-(3-methylbutanoyl)dihydrolipoyllysine. 4-Methyl-2-oxopentanoate + Thiamin diphosphate <=> 3-Methyl-1-hydroxybutyl-ThPP + CO2 (R07601, EC 1.2.4.4). Catalysed by 2-oxoisovalerate dehydrogenase E1 component subunit alpha: AzCIB_1927; 2-oxoisovalerate dehydrogenase E1 component subunit beta: AzCIB_1928. Then: 3-Methyl-1-hydroxybutyl-ThPP + Enzyme N6-(lipoyl)lysine <=> [Dihydrolipoyllysine-residue (2-methylpropanoyl)transferase] S-(3-methylbutanoyl)dihydrolipoyllysine + Thiamin diphosphate (R07602, EC 1.2.4.4). Catalysed by 2-oxoisovalerate dehydrogenase E1 component subunit alpha: AzCIB_1927; 2-oxoisovalerate dehydrogenase E1 component subunit beta: AzCIB_1928.
3) [Dihydrolipoyllysine-residue (2-methylpropanoyl)transferase] S-(3-methylbutanoyl)dihydrolipoyllysine => 3-Methylbutanoyl-CoA + Enzyme N6-(dihydrolipoyl)lysine. 3-Methylbutanoyl-CoA + Enzyme N6-(dihydrolipoyl)lysine <=> CoA + [Dihydrolipoyllysine-residue (2-methylpropanoyl)transferase] S-(3-methylbutanoyl)dihydrolipoyllysine (R04097, EC 2.3.1.168). Catalysed by 2-oxoisovalerate dehydrogenase E2 component (dihydrolipoyl transacylase): AzCIB_1929.
4) Enzyme N6-(dihydrolipoyl)lysine => Enzyme N6-(lipoyl)lysine. Enzyme N6-(dihydrolipoyl)lysine + NAD+ <=> Enzyme N6-(lipoyl)lysine + NADH + H+ (R07618, EC 1.8.1.4). Catalysed by dihydrolipoyl dehydrogenase: AzCIB_1862, AzCIB_0982, AzCIB_2286.
5) From the product of step 3: 3-Methylbutanoyl-CoA => 3-Methylcrotonyl-CoA. 3-Methylbutanoyl-CoA + FAD <=> 3-Methylcrotonyl-CoA + FADH2 (R04095, EC 1.3.8.4, 1.3.8.7). Catalysed by acyl-CoA dehydrogenase: AzCIB_2469, AzCIB_4616, AzCIB_2507, AzCIB_2533, AzCIB_2540, AzCIB_2474, AzCIB_4475; isovaleryl-CoA dehydrogenase: AzCIB_3175.
6) 3-Methylcrotonyl-CoA => 3-Methylglutaconyl-CoA. ATP + 3-Methylcrotonyl-CoA + HCO3- <=> ADP + Orthophosphate + 3-Methylglutaconyl-CoA (R04138, EC 6.4.1.4). Catalysed by 3-methylcrotonyl-CoA carboxylase alpha subunit: AzCIB_3173; 3-methylcrotonyl-CoA carboxylase beta subunit: AzCIB_3174.
7) 3-Methylglutaconyl-CoA <=> (S)-3-Hydroxy-3-methylglutaryl-CoA. (S)-3-Hydroxy-3-methylglutaryl-CoA <=> 3-Methylglutaconyl-CoA + H2O (R02085, EC 4.2.1.18). Catalysed by methylglutaconyl-CoA hydratase: AzCIB_0431.
8) (S)-3-Hydroxy-3-methylglutaryl-CoA => Acetoacetate. (S)-3-Hydroxy-3-methylglutaryl-CoA <=> Acetyl-CoA + Acetoacetate (R01360, EC 4.1.3.4). Catalysed by hydroxymethylglutaryl-CoA lyase: AzCIB_0432.

## Propanoyl-CoA metabolism, propanoyl-CoA => succinyl-CoA (module M00741, partly present)
1) Propanoyl-CoA => (S)-Methylmalonyl-CoA. ATP + Propanoyl-CoA + HCO3- <=> ADP + Orthophosphate + (S)-Methylmalonyl-CoA (R01859, EC 6.4.1.3). Catalysed by propionyl-CoA carboxylase alpha subunit: AzCIB_4089; propionyl-CoA carboxylase beta subunit: AzCIB_4090.
2) (S)-Methylmalonyl-CoA <=> (R)-Methylmalonyl-CoA. Reaction R02765. No gene is listed for this step.
3) (R)-Methylmalonyl-CoA <=> Succinyl-CoA (R00833, EC 5.4.99.2). Catalysed by methylmalonyl-CoA mutase: AzCIB_4092; methylmalonyl-CoA mutase, N-terminal domain: AzCIB_1787; methylmalonyl-CoA mutase, C-terminal domain: AzCIB_1786.

## Further reactions
L-Leucine <=> 4-Methyl-2-oxopentanoate. L-Leucine + H2O + NAD+ <=> 4-Methyl-2-oxopentanoate + Ammonia + NADH + H+ (R01088, EC 1.4.1.9). Catalysed by leucine dehydrogenase: AzCIB_3729.
3-Methyl-2-oxobutanoic acid + Thiamin diphosphate => 2-Methyl-1-hydroxypropyl-ThPP. 3-Methyl-2-oxobutanoic acid + Thiamin diphosphate <=> 2-Methyl-1-hydroxypropyl-ThPP + CO2 (R07599, EC 1.2.4.4). Catalysed by 2-oxoisovalerate dehydrogenase E1 component subunit alpha: AzCIB_1927; 2-oxoisovalerate dehydrogenase E1 component subunit beta: AzCIB_1928.
2-Methyl-1-hydroxypropyl-ThPP + Enzyme N6-(lipoyl)lysine <=> [Dihydrolipoyllysine-residue (2-methylpropanoyl)transferase] S-(2-methylpropanoyl)dihydrolipoyllysine + Thiamin diphosphate (R07600, EC 1.2.4.4). Catalysed by 2-oxoisovalerate dehydrogenase E1 component subunit alpha: AzCIB_1927; 2-oxoisovalerate dehydrogenase E1 component subunit beta: AzCIB_1928.
(S)-3-Methyl-2-oxopentanoic acid + Thiamin diphosphate => 2-Methyl-1-hydroxybutyl-ThPP. (S)-3-Methyl-2-oxopentanoic acid + Thiamin diphosphate <=> 2-Methyl-1-hydroxybutyl-ThPP + CO2 (R07603, EC 1.2.4.4). Catalysed by 2-oxoisovalerate dehydrogenase E1 component subunit alpha: AzCIB_1927; 2-oxoisovalerate dehydrogenase E1 component subunit beta: AzCIB_1928.
Enzyme N6-(lipoyl)lysine + 2-Methyl-1-hydroxybutyl-ThPP => [Dihydrolipoyllysine-residue (2-methylpropanoyl)transferase] S-(2-methylbutanoyl)dihydrolipoyllysine + Thiamin diphosphate. 2-Methyl-1-hydroxybutyl-ThPP + Enzyme N6-(lipoyl)lysine <=> [Dihydrolipoyllysine-residue (2-methylpropanoyl)transferase] S-(2-methylbutanoyl)dihydrolipoyllysine + Thiamin diphosphate (R07604, EC 1.2.4.4). Catalysed by 2-oxoisovalerate dehydrogenase E1 component subunit alpha: AzCIB_1927; 2-oxoisovalerate dehydrogenase E1 component subunit beta: AzCIB_1928.
[Dihydrolipoyllysine-residue (2-methylpropanoyl)transferase] S-(2-methylbutanoyl)dihydrolipoyllysine => (S)-2-Methylbutanoyl-CoA + Enzyme N6-(dihydrolipoyl)lysine. (S)-2-Methylbutanoyl-CoA + Enzyme N6-(dihydrolipoyl)lysine <=> CoA + [Dihydrolipoyllysine-residue (2-methylpropanoyl)transferase] S-(2-methylbutanoyl)dihydrolipoyllysine (R03174, EC 2.3.1.168). Catalysed by 2-oxoisovalerate dehydrogenase E2 component (dihydrolipoyl transacylase): AzCIB_1929.
(S)-2-Methylbutanoyl-CoA => 2-Methylbut-2-enoyl-CoA. (S)-2-Methylbutanoyl-CoA + Acceptor <=> 2-Methylbut-2-enoyl-CoA + Reduced acceptor (R03172, EC 1.3.8.1, 1.3.8.7). Catalysed by butyryl-CoA dehydrogenase: AzCIB_0430; acyl-CoA dehydrogenase: AzCIB_2469, AzCIB_4616, AzCIB_2507, AzCIB_2533, AzCIB_2540, AzCIB_2474, AzCIB_4475.
2-Methylbut-2-enoyl-CoA => (2S,3S)-3-Hydroxy-2-methylbutanoyl-CoA. (2S,3S)-3-Hydroxy-2-methylbutanoyl-CoA <=> 2-Methylbut-2-enoyl-CoA + H2O (R04204, EC 4.2.1.17). Catalysed by enoyl-CoA hydratase: AzCIB_0640, AzCIB_1939, AzCIB_2914; 3-hydroxyacyl-CoA dehydrogenase / enoyl-CoA hydratase / 3-hydroxybutyryl-CoA epimerase: AzCIB_4204; 3-hydroxyacyl-CoA dehydrogenase / enoyl-CoA hydratase / 3-hydroxybutyryl-CoA epimerase / enoyl-CoA isomerase: AzCIB_2517.
(2S,3S)-3-Hydroxy-2-methylbutanoyl-CoA <=> 2-Methylacetoacetyl-CoA. (2S,3S)-3-Hydroxy-2-methylbutanoyl-CoA + NAD+ <=> 2-Methylacetoacetyl-CoA + NADH + H+ (R04203, EC 1.1.1.35). Catalysed by 3-hydroxyacyl-CoA dehydrogenase / enoyl-CoA hydratase / 3-hydroxybutyryl-CoA epimerase: AzCIB_4204; 3-hydroxyacyl-CoA dehydrogenase / enoyl-CoA hydratase / 3-hydroxybutyryl-CoA epimerase / enoyl-CoA isomerase: AzCIB_2517.
2-Methylacetoacetyl-CoA => Propanoyl-CoA + Acetyl-CoA. Propanoyl-CoA + Acetyl-CoA <=> CoA + 2-Methylacetoacetyl-CoA (R00927, EC 2.3.1.16). Catalysed by acetyl-CoA acyltransferase: AzCIB_2433, AzCIB_4200, AzCIB_2519.
Acetyl-CoA <=> Acetoacetyl-CoA. 2 Acetyl-CoA <=> CoA + Acetoacetyl-CoA (R00238, EC 2.3.1.16, 2.3.1.9). Catalysed by acetyl-CoA C-acetyltransferase: AzCIB_0429, AzCIB_2515, AzCIB_2519, AzCIB_2936, AzCIB_2730, AzCIB_4488, AzCIB_4205, AzCIB_1781; acetyl-CoA acyltransferase: AzCIB_2433, AzCIB_4200, AzCIB_2519.
[Dihydrolipoyllysine-residue (2-methylpropanoyl)transferase] S-(2-methylpropanoyl)dihydrolipoyllysine => 2-Methylpropanoyl-CoA + Enzyme N6-(dihydrolipoyl)lysine. 2-Methylpropanoyl-CoA + Enzyme N6-(dihydrolipoyl)lysine <=> CoA + [Dihydrolipoyllysine-residue (2-methylpropanoyl)transferase] S-(2-methylpropanoyl)dihydrolipoyllysine (R02662, EC 2.3.1.168). Catalysed by 2-oxoisovalerate dehydrogenase E2 component (dihydrolipoyl transacylase): AzCIB_1929.
2-Methylpropanoyl-CoA => 2-Methylprop-2-enoyl-CoA. 2-Methylpropanoyl-CoA + Acceptor <=> 2-Methylprop-2-enoyl-CoA + Reduced acceptor (R02661, EC 1.3.8.1, 1.3.8.7). Catalysed by butyryl-CoA dehydrogenase: AzCIB_0430; acyl-CoA dehydrogenase: AzCIB_2469, AzCIB_4616, AzCIB_2507, AzCIB_2533, AzCIB_2540, AzCIB_2474, AzCIB_4475.
2-Methylprop-2-enoyl-CoA => (S)-3-Hydroxyisobutyryl-CoA. 2-Methylprop-2-enoyl-CoA + H2O <=> (S)-3-Hydroxyisobutyryl-CoA (R04224, EC 4.2.1.17). Catalysed by enoyl-CoA hydratase: AzCIB_0640, AzCIB_1939, AzCIB_2914; 3-hydroxyacyl-CoA dehydrogenase / enoyl-CoA hydratase / 3-hydroxybutyryl-CoA epimerase: AzCIB_4204; 3-hydroxyacyl-CoA dehydrogenase / enoyl-CoA hydratase / 3-hydroxybutyryl-CoA epimerase / enoyl-CoA isomerase: AzCIB_2517.
(S)-Methylmalonate semialdehyde => Methylmalonate. (S)-Methylmalonate semialdehyde + NAD+ + H2O <=> Methylmalonate + NADH + H+ (R03869, EC 1.2.1.3). Catalysed by aldehyde dehydrogenase (NAD+): AzCIB_3387.
3-Methylcrotonyl-CoA <=> 3-Hydroxyisovaleryl-CoA. 3-Hydroxyisovaleryl-CoA <=> 3-Methylcrotonyl-CoA + H2O (R04137, EC 4.2.1.17). Catalysed by enoyl-CoA hydratase: AzCIB_0640, AzCIB_1939, AzCIB_2914; 3-hydroxyacyl-CoA dehydrogenase / enoyl-CoA hydratase / 3-hydroxybutyryl-CoA epimerase: AzCIB_4204; 3-hydroxyacyl-CoA dehydrogenase / enoyl-CoA hydratase / 3-hydroxybutyryl-CoA epimerase / enoyl-CoA isomerase: AzCIB_2517.
Acetoacetate <=> Acetoacetyl-CoA. Succinyl-CoA + Acetoacetate <=> Succinate + Acetoacetyl-CoA (R00410, EC 2.8.3.5). Catalysed by 3-oxoacid CoA-transferase subunit A: AzCIB_3998; 3-oxoacid CoA-transferase subunit B: AzCIB_3997.
Acetoacetate => Acetoacetyl-CoA. ATP + Acetoacetate + CoA <=> AMP + Diphosphate + Acetoacetyl-CoA (R01357, EC 6.2.1.16). Catalysed by acetoacetyl-CoA synthetase: AzCIB_1303, AzCIB_3170.
L-Valine <=> 3-Methyl-2-oxobutanoic acid. L-Valine + 2-Oxoglutarate <=> 3-Methyl-2-oxobutanoic acid + L-Glutamate (R01214, EC 2.6.1.42). Catalysed by branched-chain amino acid aminotransferase: AzCIB_0904.
L-Valine <=> 3-Methyl-2-oxobutanoic acid. L-Valine + H2O + NAD+ <=> 3-Methyl-2-oxobutanoic acid + Ammonia + NADH + H+ (R01434, EC 1.4.1.9). Catalysed by leucine dehydrogenase: AzCIB_3729.
2-Methyl-3-oxopropanoate => Propanoyl-CoA. 2-Methyl-3-oxopropanoate + CoA + NAD+ <=> Propanoyl-CoA + CO2 + NADH + H+ (R00922, EC 1.2.1.27). Catalysed by malonate-semialdehyde dehydrogenase (acetylating) / methylmalonate-semialdehyde dehydrogenase: AzCIB_0356.
L-Isoleucine <=> (S)-3-Methyl-2-oxopentanoic acid. L-Isoleucine + 2-Oxoglutarate <=> (S)-3-Methyl-2-oxopentanoic acid + L-Glutamate (R02199, EC 2.6.1.42). Catalysed by branched-chain amino acid aminotransferase: AzCIB_0904.
L-3-Aminoisobutanoate <=> (S)-Methylmalonate semialdehyde. L-Alanine + (S)-Methylmalonate semialdehyde <=> Pyruvate + L-3-Aminoisobutanoate (R04187, EC 2.6.1.18). Catalysed by beta-alanine--pyruvate transaminase: AzCIB_0357.

## Modules complete in this genome
Leucine degradation, leucine => acetoacetate + acetyl-CoA (M00036)
